One subsystem of AGORA2 Enterococcus faecalis 7330948 5, a genome-scale metabolic model of Enterococcus faecalis 7330948 5, version 2.01: 18 reactions and 2 genes.

1. Hydrolysis of L-alanyl-L-aspartate, EC 3.4.11.23
   L-alanyl-L-aspartate + H2O <=> L-alanine + L-aspartate  (cytosol)
   Genes: QA3_RS08130 or QA3_RS13840
   MetaNetX MNXR63966

2. Hydrolysis of L-alanyl-L-glutamine, EC 3.4.11.23
   L-alanyl-L-glutamine + H2O <=> L-alanine + L-glutamine  (cytosol)
   Genes: QA3_RS08130 or QA3_RS13840
   MetaNetX MNXR63967

3. Hydrolysis of L-alanyl-L-glutamate, EC 3.4.11.23
   L-alanyl-L-glutamate + H2O <=> L-alanine + L-glutamate  (cytosol)
   Genes: QA3_RS08130 or QA3_RS13840
   MetaNetX MNXR46338

4. Hydrolysis of L-alanylglycine, EC 3.4.11.23
   L-alanylglycine + H2O <=> L-alanine + Glycine  (cytosol)
   Genes: QA3_RS08130 or QA3_RS13840
   MetaNetX MNXR63968

5. Hydrolysis of L-alanyl-L-histidine, EC 3.4.11.23
   L-alanyl-L-histidine + H2O <=> L-alanine + L-histidine  (cytosol)
   Genes: QA3_RS08130 or QA3_RS13840
   MetaNetX MNXR63969

6. Hydrolysis of L-alanyl-L-leucine, EC 3.4.11.23
   L-alanyl-L-leucine + H2O <=> L-alanine + L-leucine  (cytosol)
   Genes: QA3_RS08130 or QA3_RS13840
   MetaNetX MNXR14387

7. Hydrolysis of L-alanyl-L-threonine, EC 3.4.11.23
   L-alanyl-L-threonine + H2O <=> L-alanine + L-threonine  (cytosol)
   Genes: QA3_RS08130 or QA3_RS13840
   MetaNetX MNXR80879

8. Hydrolysis of L-methionyl-L-alanine, EC 3.4.11.23
   H2O + L-methionyl-L-alanine <=> L-alanine + L-methionine  (cytosol)
   Genes: QA3_RS08130 or QA3_RS13840
   MetaNetX MNXR80876

9. Hydrolysis of Glycyl-L-methionine, EC 3.4.11.23
   Glycyl-L-methionine + H2O <=> Glycine + L-methionine  (cytosol)
   Genes: QA3_RS08130 or QA3_RS13840
   MetaNetX MNXR63965

10. Hydrolysis of Glycyl-L-asparagine, EC 3.4.11.23
   Glycyl-L-asparagine + H2O <=> L-asparagine + Glycine  (cytosol)
   Genes: QA3_RS08130 or QA3_RS13840
   MetaNetX MNXR63971

11. Hydrolysis of Glycyl-L-aspartate, EC 3.4.11.23
   Glycyl-L-aspartate + H2O <=> L-aspartate + Glycine  (cytosol)
   Genes: QA3_RS08130 or QA3_RS13840
   MetaNetX MNXR63975

12. Hydrolysis of Glycyl-L-glutamine, EC 3.4.11.23
   Glycyl-L-glutamine + H2O <=> L-glutamine + Glycine  (cytosol)
   Genes: QA3_RS08130 or QA3_RS13840
   MetaNetX MNXR63972

13. Hydrolysis of Glycyl-L-glutamate, EC 3.4.11.23
   Glycyl-L-glutamate + H2O <=> L-glutamate + Glycine  (cytosol)
   Genes: QA3_RS08130 or QA3_RS13840
   MetaNetX MNXR63973

14. Hydrolysis of Glycylleucine, EC 3.4.11.2
   Glycylleucine + H2O <=> Glycine + L-leucine  (cytosol)
   Genes: QA3_RS08130 or QA3_RS13840
   MetaNetX MNXR100349

15. Hydrolysis of Glycylphenylalanine, EC 3.4.11.2
   Glycylphenylalanine + H2O <=> Glycine + L-phenylalanine  (cytosol)
   Genes: QA3_RS08130 or QA3_RS13840
   MetaNetX MNXR100357

16. Hydrolysis of Prolylglycine, EC 3.4.13.18
   Glycylproline + H2O <=> Glycine + L-proline  (cytosol)
   Genes: QA3_RS08130 or QA3_RS13840
   MetaNetX MNXR100360

17. Hydrolysis of Glycyl-L-tyrosine, EC 3.4.11.23
   Glycyl-L-tyrosine + H2O <=> Glycine + L-tyrosine  (cytosol)
   Genes: QA3_RS08130 or QA3_RS13840
   MetaNetX MNXR29607

18. Gly-Cys aminopeptidase
   Gly-Cys + H2O => L-cysteine + Glycine  (cytosol)
   Genes: QA3_RS08130 or QA3_RS13840
   MetaNetX MNXR29604

Genes: QA3_RS08130, QA3_RS13840

Subsystem: Peptide metabolism